Fructose and mannose metabolism in Clostridium botulinum (strain Loch Maree / Type A3)
Subsystem of Path2Models BMID000000141843, a genome-scale metabolic model of Clostridium botulinum (strain Loch Maree / Type A3). It holds 24 reactions and 32 genes.
The model assigns no subsystems; reactions are grouped by the KEGG pathway of their KEGG reaction, so a group may be only a fragment of its pathway. Arrows are two-way because the pipeline did not curate directions.

reaction | equation | compartment | EC | gene rule | PMID
MNXR2184_i: D-fructose-1,6-bisphosphate D-glyceraldehyde-3-phosphate-lyase (glycerone-phosphate-forming) | D-fructofuranose 1,6-bisphosphate(4-) ⇌ D-glyceraldehyde 3-phosphate + glycerone phosphate | intracellular | 4.1.2.13 | CLK_3372 or MetaCyc_GH05_1374_MONOMER or MetaCyc_GH05_225_MONOMER | -
MNXR5115_i: D-glyceraldehyde-3-phosphate aldose-ketose-isomerase | glycerone phosphate ⇌ D-glyceraldehyde 3-phosphate | intracellular | 5.3.1.1 | CLK_3410 or MetaCyc_GH05_263_MONOMER | -
MNXR2185_i: D-Fructose 1-phosphate D-glyceraldehyde-3-phosphate-lyase | D-glyceraldehyde + glycerone phosphate ⇌ D-fructofuranose 1-phosphate(2-) | intracellular | 4.1.2.13 | CLK_3372 or MetaCyc_GH05_1374_MONOMER or MetaCyc_GH05_225_MONOMER | -
MNXR59461_i: Protein-N(pai)-phosphohistidine:sugar N(pai)-phosphotransferase | 2 H(+) + Protein histidine + D-fructofuranose 1-phosphate(2-) ⇌ beta-D-fructofuranose + Protein N(pi)-phospho-L-histidine | intracellular | 2.7.1.69 | CLK_1444 | -
MNXR15097_i: Protein-N(pai)-phosphohistidine:sugar N(pai)-phosphotransferase | 2 H(+) + D-mannopyranose 6-phosphate(2-) + Protein histidine ⇌ D-mannopyranose + Protein N(pi)-phospho-L-histidine | intracellular | 2.7.1.69 | CLK_2237 | -
MNXR16296_i: Protein-N(pai)-phosphohistidine:sugar N(pai)-phosphotransferase | 2 H(+) + D-glucitol 6-phosphate + Protein histidine ⇌ D-glucitol + Protein N(pi)-phospho-L-histidine | intracellular | 2.7.1.69 | CLK_2857 or CLK_2858 or CLK_2859 | -
MNXR55906_i: D-Glucitol:NAD+ 2-oxidoreductase | H(+) + NADH(2-) + beta-D-fructofuranose ⇌ D-glucitol + NAD(+) | intracellular | 1.1.1.12, 1.1.1.14, 1.1.1.15, 1.1.1.9 | CLK_2861 | -
MNXR36195_i: D-sorbitol-6-phosphate:NAD 2-oxidoreductase | H(+) + NADH(2-) + beta-D-fructofuranose 6-phosphate(2-) ⇌ D-glucitol 6-phosphate + NAD(+) | intracellular | 1.1.1.140 | CLK_2856 | -
MNXR6837_i: GDP-D-mannose:NAD+ 6-oxidoreductase | H2O + 2 NAD(+) + GDP-alpha-D-mannose ⇌ 3 H(+) + 2 NADH(2-) + GDP-D-mannuronate | intracellular | 1.1.1.132 | MetaCyc_GH05_3156_MONOMER | -
MNXR35749_i: D-Mannitol-1-phosphate:NAD+ 5-oxidoreductase | H(+) + NADH(2-) + beta-D-fructofuranose 6-phosphate(2-) ⇌ NAD(+) + D-sorbitol-6-phosphate | intracellular | 1.1.1.140, 1.1.1.17 | MetaCyc_GH05_3508_MONOMER | -
MNXR59462_i: R03234 | H(+) + NADPH + L-sorbose 1-phosphate ⇌ D-glucitol 6-phosphate + NADP(+) | intracellular | 1.1.1.- | CLK_0850 | -
MNXR2949_i: ATP:D-mannose 6-phosphotransferase | H(+) + D-mannopyranose 6-phosphate(2-) + ADP ⇌ D-mannopyranose + ATP | intracellular | 2.7.1.1, 2.7.1.7 | CLK_2237 | -
MNXR20480_i: ATP:D-fructose 1-phosphotransferase | H(+) + ADP + D-fructofuranose 1-phosphate(2-) ⇌ beta-D-fructofuranose + ATP | intracellular | 2.7.1.3 | CLK_1444 | -
MNXR35952_i: ATP:D-fructose 6-phosphotransferase | H(+) + ADP + beta-D-fructofuranose 6-phosphate(2-) ⇌ beta-D-fructofuranose + ATP | intracellular | 2.7.1.1, 2.7.1.4 | MetaCyc_GH05_1723_MONOMER | -
MNXR2301_i: ATP:D-fructose-1-phosphate 6-phosphotransferase | H(+) + D-fructofuranose 1,6-bisphosphate(4-) + ADP ⇌ ATP + D-fructofuranose 1-phosphate(2-) | intracellular | 2.7.1.56 | CLK_1145 or MetaCyc_GH05_1802_MONOMER | -
MNXR2194_i: L-Fuculose-1-phosphate lactaldehyde-lyase | (S)-lactaldehyde + glycerone phosphate ⇌ L-fuculose 1-phosphate(2-) | intracellular | 4.1.2.17 | CLK_0713 | -
MNXR39694_i: ATP:D-fructose-6-phosphate 1-phosphotransferase | H(+) + D-fructofuranose 1,6-bisphosphate(4-) + ADP ⇌ ATP + beta-D-fructofuranose 6-phosphate(2-) | intracellular | 2.7.1.11 | CLK_1445 or CLK_2805 or CLK_2002 or CLK_3727 or MetaCyc_GH05_3457_MONOMER | -
MNXR39683_i: D-Fructose-1,6-bisphosphate 1-phosphohydrolase | H2O + D-fructofuranose 1,6-bisphosphate(4-) ⇌ beta-D-fructofuranose 6-phosphate(2-) + phosphate | intracellular | 3.1.3.11 | CLK_2002 or CLK_3727 or CLK_1445 or CLK_2805 or MetaCyc_GH05_575_MONOMER or MetaCyc_GH05_2654_MONOMER | -
MNXR35641_i: D-mannose-6-phosphate aldose-ketose-isomerase | beta-D-fructofuranose 6-phosphate(2-) ⇌ D-mannopyranose 6-phosphate(2-) | intracellular | 5.3.1.8 | CLK_3603 or MetaCyc_GH05_129_MONOMER or MetaCyc_GH05_456_MONOMER | -
MNXR4351_i: D-mannose 6-phosphate 1,6-phosphomutase | alpha-D-mannose 1-phosphate(2-) ⇌ D-mannopyranose 6-phosphate(2-) | intracellular | 5.4.2.8 | MetaCyc_GH05_3163_MONOMER or MetaCyc_GH05_3748_MONOMER | -
MNXR39690_i: diphosphate:D-fructose-6-phosphate 1-phosphotransferase | H(+) + D-fructofuranose 1,6-bisphosphate(4-) + phosphate ⇌ diphosphate(3-) + beta-D-fructofuranose 6-phosphate(2-) | intracellular | 2.7.1.90 | CLK_1445 or CLK_2002 or CLK_2805 or CLK_3727 | -
MNXR3412_i: GTP:alpha-D-mannose-1-phosphate guanylyltransferase | H(+) + GTP + alpha-D-mannose 1-phosphate(2-) ⇌ diphosphate(3-) + GDP-alpha-D-mannose | intracellular | 2.7.7.13 | CLK_3277 or MetaCyc_GH05_129_MONOMER | -
MNXR55693_i: GDP:D-mannose-1-phosphate guanylyltransferase | H(+) + GDP-alpha-D-mannose + phosphate ⇌ H(+) + GDP(2-) + alpha-D-mannose 1-phosphate(2-) | intracellular | 2.7.7.22 | CLK_3277 or MetaCyc_GH05_129_MONOMER | -
MNXR15054_i: R02438 | L-rhamnofuranose ⇌ L-rhamnopyranose | intracellular | - | - | -

Genes: CLK_3372, MetaCyc_GH05_1374_MONOMER, MetaCyc_GH05_225_MONOMER, CLK_3410, MetaCyc_GH05_263_MONOMER, CLK_1445, CLK_2805, CLK_2002, CLK_3727, MetaCyc_GH05_3457_MONOMER, MetaCyc_GH05_575_MONOMER, MetaCyc_GH05_2654_MONOMER, CLK_1444, CLK_2861, CLK_2237, CLK_3603, MetaCyc_GH05_129_MONOMER, MetaCyc_GH05_456_MONOMER, CLK_3277, CLK_2856, CLK_2857, CLK_2858, CLK_2859, CLK_1145, MetaCyc_GH05_1802_MONOMER, CLK_0713, CLK_0850, MetaCyc_GH05_3163_MONOMER, MetaCyc_GH05_3748_MONOMER, MetaCyc_GH05_1723_MONOMER, MetaCyc_GH05_3156_MONOMER, MetaCyc_GH05_3508_MONOMER